Metabolism of xenobiotics by cytochrome P450 in Neisseria mucosa
Subsystem of 488.146 (emmamglass/PATHGENN), a genome-scale metabolic model of Neisseria mucosa. It holds 20 reactions and 8 genes.
The model file names no subsystems; reactions are grouped by the subsystem or pathway that their identifiers have in BiGG, VMH, KEGG or MetaCyc, so a group may be only a fragment of its pathway.
The model names genes by KEGG entries, such as calo:Cal7507_4477. These are probably homologs, not this organism's own genes.

1. glutathione-S-transferase, EC 2.5.1.18
   2,3-Epoxyaflatoxin B1 + GSH <-> Aflatoxin B1exo-8,9-epoxide-GSH  (cytosol)
   Genes: calo:Cal7507_4477 or mrm:A7982_02346 or she:Shewmr4_1759 or nfv:FAH67_08285

2. 1,1-Dichloroethylene-Epoxide:Glutathione S-(Chloroepoxyethyl)Transferase [2-(S-Glutathionyl)Acetyl-Chloride-Forming], EC 2.5.1.18
   2,2-Dichlorooxirane + GSH <-> 2-(S-Glutathionyl)acetyl chloride + Cl- + H+  (cytosol)
   Genes: calo:Cal7507_4477 or mrm:A7982_02346 or she:Shewmr4_1759 or nfv:FAH67_08285

3. Trichloroethene:Glutathione S-(1,2-Dichlorovinyl)Transferase, EC 2.5.1.18
   TCE + GSH <-> DCVG + H+ + Cl-  (cytosol)
   Genes: calo:Cal7507_4477 or mrm:A7982_02346 or she:Shewmr4_1759 or nfv:FAH67_08285

4. 2-(S-Glutathionyl)Acetyl-Chloride:Glutathione 2-(S-Glutathionyl)Acetyltransferase, EC 2.5.1.18
   GSH + 2-(S-Glutathionyl)acetyl chloride <-> 2-(S-Glutathionyl)acetyl glutathione + H+ + Cl-  (cytosol)
   Genes: calo:Cal7507_4477 or mrm:A7982_02346 or she:Shewmr4_1759 or nfv:FAH67_08285

5. Chloroacetyl-Chloride:Glutathione S-Chloroacetyltransferase, EC 2.5.1.18
   Chloroacetyl chloride + GSH <-> S-(2-Chloroacetyl)glutathione + H+ + Cl-  (cytosol)
   Genes: calo:Cal7507_4477 or mrm:A7982_02346 or she:Shewmr4_1759 or nfv:FAH67_08285

6. 1-Nitro-5-Hydroxy-6-Glutathionyl-5,6-Dihydronaphthalene Glutathione-Lyase (Epoxide-Forming), EC 2.5.1.18
   1-Nitronaphthalene-5,6-oxide + GSH <-> 1-Nitro-5-hydroxy-6-glutathionyl-5,6-dihydronaphthalene  (cytosol)
   Genes: calo:Cal7507_4477 or mrm:A7982_02346 or she:Shewmr4_1759 or nfv:FAH67_08285

7. 1-Nitro-7-Hydroxy-8-Glutathionyl-7,8-Dihydronaphthalene Glutathione-Lyase (Epoxide-Forming), EC 2.5.1.18
   1-Nitronaphthalene-7,8-oxide + GSH <-> 1-Nitro-7-hydroxy-8-glutathionyl-7,8-dihydronaphthalene  (cytosol)
   Genes: calo:Cal7507_4477 or mrm:A7982_02346 or she:Shewmr4_1759 or nfv:FAH67_08285

8. 2,3-Dihydro-2-S-Glutathionyl-3-Hydroxy Bromobenzene Glutathione-Lyase (Epoxide-Forming), EC 2.5.1.18
   Bromobenzene-2,3-oxide + GSH <-> 2,3-Dihydro-2-S-glutathionyl-3-hydroxy bromobenzene  (cytosol)
   Genes: calo:Cal7507_4477 or mrm:A7982_02346 or she:Shewmr4_1759 or nfv:FAH67_08285

9. 7,8-dihydro-7-hydroxy-8-S-glutathionyl-benzo[a]pyrene hydrolase, EC 2.5.1.18
   Benzo[a]pyrene-cis-7,8-dihydrodiol + GSH <-> 7,8-Dihydro-7-hydroxy-8-S-glutathionyl-benzo[a]pyrene + H2O  (cytosol)
   Genes: calo:Cal7507_4477 or mrm:A7982_02346 or she:Shewmr4_1759 or nfv:FAH67_08285

10. (1S)-Hydroxy-(2S)-Glutathionyl-1,2-Dihydronaphthalene Glutathione-Lyase (Epoxide-Forming), EC 2.5.1.18
   (1S,2R)-Naphthalene epoxide + GSH <-> (1S)-Hydroxy-(2S)-glutathionyl-1,2-dihydronaphthalene  (cytosol)
   Genes: calo:Cal7507_4477 or mrm:A7982_02346 or she:Shewmr4_1759 or nfv:FAH67_08285

11. S-(2,2-Dichloro-1-Hydroxy)Ethyl-Glutathione 2,2-Dichloroacetaldehyde-Lyase (Glutathione-Forming), EC 2.5.1.18
   2,2-Dichloroacetaldehyde + GSH <-> S-(2,2-Dichloro-1-hydroxy)ethyl glutathione  (cytosol)
   Genes: calo:Cal7507_4477 or mrm:A7982_02346 or she:Shewmr4_1759 or nfv:FAH67_08285

12. 4,5-Dihydro-4-Hydroxy-5-S-Glutathionyl-Benzo[A]Pyrene Glutathione-Lyase (Epoxide-Forming), EC 2.5.1.18
   Benzo[a]pyrene-4,5-oxide + GSH <-> 4,5-Dihydro-4-hydroxy-5-S-glutathionyl-benzo[a]pyrene  (cytosol)
   Genes: calo:Cal7507_4477 or mrm:A7982_02346 or she:Shewmr4_1759 or nfv:FAH67_08285

13. 2-Bromoacetaldehyde:Glutathione S-(Formylmethyl)Transferase, EC 2.5.1.18
   2-Bromoacetaldehyde + GSH <-> HBr + S-(Formylmethyl)glutathione + H+  (cytosol)
   Genes: calo:Cal7507_4477 or mrm:A7982_02346 or she:Shewmr4_1759 or nfv:FAH67_08285

14. 1,2-Dibromoethane:Glutathione Ethylenetransferase, EC 2.5.1.18
   1,2-Dibromoethane + GSH <-> Glutathione episulfonium ion + H+ + 2 HBr  (cytosol)
   Genes: calo:Cal7507_4477 or mrm:A7982_02346 or she:Shewmr4_1759 or nfv:FAH67_08285

15. (1R)-Glutathionyl-(2R)-Hydroxy-1,2-Dihydronaphthalene Glutathione-Lyase (Epoxide-Forming), EC 2.5.1.18
   GSH + (1S,2R)-Naphthalene epoxide <-> (1R)-Glutathionyl-(2R)-hydroxy-1,2-dihydronaphthalene  (cytosol)
   Genes: calo:Cal7507_4477 or mrm:A7982_02346 or she:Shewmr4_1759 or nfv:FAH67_08285

16. 3,4-Dihydro-3-Hydroxy-4-S-Glutathionyl Bromobenzene Glutathione-Lyase (Epoxide-Forming), EC 2.5.1.18
   Bromobenzene-3,4-oxide + GSH <-> 3,4-Dihydro-3-hydroxy-4-S-glutathionyl bromobenzene  (cytosol)
   Genes: calo:Cal7507_4477 or mrm:A7982_02346 or she:Shewmr4_1759 or nfv:FAH67_08285

17. 1-Nitro-5-Glutathionyl-6-Hydroxy-5,6-Dihydronaphthalene Glutathione-Lyase (Epoxide-Forming), EC 2.5.1.18
   GSH + 1-Nitronaphthalene-5,6-oxide <-> 1-Nitro-5-glutathionyl-6-hydroxy-5,6-dihydronaphthalene  (cytosol)
   Genes: calo:Cal7507_4477 or mrm:A7982_02346 or she:Shewmr4_1759 or nfv:FAH67_08285

18. (1R)-Hydroxy-(2R)-Glutathionyl-1,2-Dihydronaphthalene Glutathione-Lyase (Epoxide-Forming), EC 2.5.1.18
   (1R,2S)-Naphthalene epoxide + GSH <-> (1R)-Hydroxy-(2R)-glutathionyl-1,2-dihydronaphthalene  (cytosol)
   Genes: calo:Cal7507_4477 or mrm:A7982_02346 or she:Shewmr4_1759 or nfv:FAH67_08285

19. 1-Nitro-7-Glutathionyl-8-Hydroxy-7,8-Dihydronaphthalene Glutathione-Lyase (Epoxide-Forming), EC 2.5.1.18
   GSH + 1-Nitronaphthalene-7,8-oxide <-> 1-Nitro-7-glutathionyl-8-hydroxy-7,8-dihydronaphthalene  (cytosol)
   Genes: calo:Cal7507_4477 or mrm:A7982_02346 or she:Shewmr4_1759 or nfv:FAH67_08285

20. Trichloroethanol:NAD+ oxidoreductase, EC 1.1.1.1
   Chloral hydrate + NADH + H+ <-> Trichloroethanol + H2O + NAD  (cytosol)
   Genes: nel:NELON_08170 or nfv:FAH67_06175 or std:SPPN_10495 or ret:RHE_PF00203